# Viral life cycle - HIV-1 - Escherichia coli O157:H7 Xuzhou21 (EHEC)
KEGG pathway elx03250
Organism: Escherichia coli O157:H7 Xuzhou21 (EHEC) (Prokaryotes > Bacteria > Enterobacteria > Escherichia)
Genes are placed on KEGG's reference pathway by orthology. The organism may not use every step.
Class: Genetic Information Processing > Information processing in viruses

Genes
  CDCO157_3955: peptidyl-prolyl cis-trans isomerase
